One subsystem of ModelinRefCondition_dgdg183_9_12_15_c (bgoli/cbmpy-dev), a genome-scale metabolic model of an organism or community that the file does not name: 30 reactions.
The model file names no subsystems; reactions are grouped by the subsystem or pathway that their identifiers have in BiGG, VMH, KEGG or MetaCyc, so a group may be only a fragment of its pathway.

reaction | equation | compartment | EC | gene rule | PMID
stearoyl-CoA desaturase (delta-9 desaturase) | 2 H+ + O2 + Octadecanoyl-ACP (n-C18_0ACP) + 2 Reduced ferredoxin -> 2 H2O + cis-octadec-9-enoyl-[acyl-carrier protein] (n-C18_1) + 2 Oxidized ferredoxin | cytosol | - | - | -
glycerol-3-phosphate acyltransferase (C18_1) | cis-octadec-9-enoyl-[acyl-carrier protein] (n-C18_1) + Glycerol 3-phosphate -> acyl carrier protein + 1-octadec-9-enoyl-sn-glycerol 3-phosphate | cytosol | - | - | -
1-octadec-enoyl-sn-glycerol 3-phosphate O-acyltransferase (n-C18_1) | 1-octadec-9-enoyl-sn-glycerol 3-phosphate + cis-octadec-9-enoyl-[acyl-carrier protein] (n-C18_1) -> acyl carrier protein + 1,2-dioctadec-9-enoyl-sn-glycerol 3-phosphate | cytosol | - | - | -
CDP-diacylglycerol synthetase (n-C18_1) | H+ + 1,2-dioctadec-9-enoyl-sn-glycerol 3-phosphate + CTP -> Diphosphate + CDP-1,2-dioctadec-9-enoylglycerol | cytosol | - | - | -
Phosphatidylglycerol synthase (n-C18_1) | CDP-1,2-dioctadec-9-enoylglycerol + Glycerol 3-phosphate -> H+ + CMP + Phosphatidylglycerophosphate (dioctadec-9-enoyl, n-C18_1) | cytosol | - | - | -
phosphatidylglycerol phosphate phosphatase (n-C18_1) | H2O + Phosphatidylglycerophosphate (dioctadec-9-enoyl, n-C18_1) -> Phosphate + Phosphatidylglycerol (dioctadec-9-enoyl, n-C18_1) | cytosol | - | - | -
stearoyl-CoA desaturase (delta-12 desaturase) | 2 H+ + O2 + cis-octadec-9-enoyl-[acyl-carrier protein] (n-C18_1) + 2 Reduced ferredoxin -> 2 H2O + linoleoyl-ACP (n-C18_2ACP) + 2 Oxidized ferredoxin | cytosol | - | - | -
stearoyl-CoA desaturase (delta-6 desaturase) | 2 H+ + O2 + linoleoyl-ACP (n-C18_2ACP) + 2 Reduced ferredoxin -> 2 H2O + G-linolenoilACP + 2 Oxidized ferredoxin | cytosol | - | - | -
1-octadec-enoyl-sn-glycerol 3-phosphate O-acyltransferase (n-C18_3) | 1-octadec-6-9-12trienoyl-sn-glycerol 3-phosphate + G-linolenoilACP -> acyl carrier protein + 1,2-dioctadec-6-9-12-trienoyl-sn-glycerol 3-phosphate | cytosol | - | - | -
CDP-diacylglycerol synthetase (n-C18_3) | H+ + 1,2-dioctadec-6-9-12-trienoyl-sn-glycerol 3-phosphate + CTP -> Diphosphate + CDP-1,2-dioctadec-6-9-12-trienoylglycerol | cytosol | - | - | -
Phosphatidylglycerol synthase (n-C18_3) | CDP-1,2-dioctadec-6-9-12-trienoylglycerol + Glycerol 3-phosphate -> H+ + CMP + Phosphatidylglycerophosphate (dioctadec-6-9-12-trienoyl, n-C18_3) | cytosol | - | - | -
phosphatidylglycerol phosphate phosphatase (n-C18_3) | H2O + Phosphatidylglycerophosphate (dioctadec-6-9-12-trienoyl, n-C18_3) -> Phosphate + Phosphatidylglycerol (dioctadec-6-9-12-trienoyl, n-C18_3) | cytosol | - | - | -
glycerol-3-phosphate acyltransferase (C18_4) | G-linolenoilACP + Glycerol 3-phosphate -> acyl carrier protein + 1-octadec-6-9-12trienoyl-sn-glycerol 3-phosphate | cytosol | - | - | -
1-octadec-enoyl-sn-glycerol 3-phosphate O-acyltransferase (n-C18_2) | 1-octadec-9-12-dienoyl-sn-glycerol 3-phosphate + linoleoyl-ACP (n-C18_2ACP) -> acyl carrier protein + 1,2-dioctadec-9-12-dienoyl-sn-glycerol 3-phosphate | cytosol | - | - | -
CDP-diacylglycerol synthetase (n-C18_2) | H+ + 1,2-dioctadec-9-12-dienoyl-sn-glycerol 3-phosphate + CTP -> Diphosphate + CDP-1,2-dioctadec-9-12-dienoylglycerol | cytosol | - | - | -
Phosphatidylglycerol synthase (n-C18_2) | CDP-1,2-dioctadec-9-12-dienoylglycerol + Glycerol 3-phosphate -> H+ + CMP + Phosphatidylglycerophosphate (dioctadec-9-12-dienoyl, n-C18_2) | cytosol | - | - | -
phosphatidylglycerol phosphate phosphatase (n-C18_2) | H2O + Phosphatidylglycerophosphate (dioctadec-9-12-dienoyl, n-C18_2) -> Phosphate + Phosphatidylglycerol (dioctadec-9-12-dienoyl, n-C18_2) | cytosol | - | - | -
stearoyl-CoA desaturase (delta-15 desaturase) | 2 H+ + O2 + linoleoyl-ACP (n-C18_2ACP) + 2 Reduced ferredoxin -> 2 H2O + 2 Oxidized ferredoxin + A-lineloyl-ACP (n-C18_3ACP) | cytosol | - | - | -
glycerol-3-phosphate acyltransferase (C18_3) | A-lineloyl-ACP (n-C18_3ACP) + Glycerol 3-phosphate -> acyl carrier protein + 1-octadec-9-12-15-trienoyl-sn-glycerol 3-phosphate | cytosol | - | - | -
1-octadec-enoyl-sn-glycerol 3-phosphate O-acyltransferase (n-C18_3) | A-lineloyl-ACP (n-C18_3ACP) + 1-octadec-9-12-15-trienoyl-sn-glycerol 3-phosphate -> acyl carrier protein + 1,2-dioctadec-9-12-15-trienoyl-sn-glycerol 3-phosphate | cytosol | - | - | -
CDP-diacylglycerol synthetase (n-C18_3) | H+ + 1,2-dioctadec-9-12-15-trienoyl-sn-glycerol 3-phosphate + CTP -> Diphosphate + CDP-1,2-dioctadec-9-12-15-trienoylglycerol | cytosol | - | - | -
Phosphatidylglycerol synthase (n-C18_3) | CDP-1,2-dioctadec-9-12-15-trienoylglycerol + Glycerol 3-phosphate -> H+ + CMP + Phosphatidylglycerophosphate (dioctadec-9-12-15-trienoyl, n-C18_3) | cytosol | - | - | -
phosphatidylglycerol phosphate phosphatase (n-C18_3) | H2O + Phosphatidylglycerophosphate (dioctadec-9-12-15-trienoyl, n-C18_3) -> Phosphate + Phosphatidylglycerol (dioctadec-9-12-15-trienoyl, n-C18_3) | cytosol | - | - | -
stearoyl-CoA desaturase (delta-6 desaturase) | 2 H+ + O2 + 2 Reduced ferredoxin + A-lineloyl-ACP (n-C18_3ACP) -> 2 H2O + OctadecatetraenoilACP + 2 Oxidized ferredoxin | cytosol | - | - | -
glycerol-3-phosphate acyltransferase (C18_3) | OctadecatetraenoilACP + Glycerol 3-phosphate -> acyl carrier protein + 1-octadec-6-9-12-15-tetraenoyl-sn-glycerol 3-phosphate | cytosol | - | - | -
1-octadec-enoyl-sn-glycerol 3-phosphate O-acyltransferase (n-C18_4) | 1-octadec-6-9-12-15-tetraenoyl-sn-glycerol 3-phosphate + OctadecatetraenoilACP -> acyl carrier protein + 1,2-dioctadec-6-9-12-15-tetraenoyl-sn-glycerol 3-phosphate | cytosol | - | - | -
CDP-diacylglycerol synthetase (n-C18_4) | H+ + 1,2-dioctadec-6-9-12-15-tetraenoyl-sn-glycerol 3-phosphate + CTP -> Diphosphate + CDP-1,2-dioctadec-6-9-12-15-tetraenoylglycerol | cytosol | - | - | -
Phosphatidylglycerol synthase (n-C18_4) | CDP-1,2-dioctadec-6-9-12-15-tetraenoylglycerol + Glycerol 3-phosphate -> H+ + CMP + Phosphatidylglycerophosphate (dioctadec-6-9-12-15-tetraenoyl, n-C18_4) | cytosol | - | - | -
phosphatidylglycerol phosphate phosphatase (n-C18_4) | H2O + Phosphatidylglycerophosphate (dioctadec-6-9-12-15-tetraenoyl, n-C18_4) -> Phosphate + Phosphatidylglycerol (dioctadec-6-9-12-15-tetraenoyl, n-C18_4) | cytosol | - | - | -
glycerol-3-phosphate acyltransferase (C18_2) | linoleoyl-ACP (n-C18_2ACP) + Glycerol 3-phosphate -> acyl carrier protein + 1-octadec-9-12-dienoyl-sn-glycerol 3-phosphate | cytosol | - | - | -

Subsystem: Fatty acid biosynthesis